One subsystem of Path2Models BMID000000140880, a genome-scale metabolic model of Pelobacter propionicus (strain DSM 2379): 3 reactions and 9 genes.
The model assigns no subsystems; reactions are grouped by the KEGG pathway of their KEGG reaction, so a group may be only a fragment of its pathway. Arrows are two-way because the pipeline did not curate directions.

1. 5,10-Methylenetetrahydrofolate:glycine hydroxymethyltransferase, EC 2.1.2.1
   (6R)-5,10-methylenetetrahydrofolate + H2O + glycine <-> L-serine + (6S)-5,6,7,8-tetrahydrofolate  (intracellular)
   Genes: Ppro_1748 or Ppro_1587 or MetaCyc_GHL0_1780_MONOMER

2. L-aspartate:ammonia ligase (AMP-forming), EC 6.3.1.1, 6.3.5.4
   H(+) + diphosphate(3-) + AMP + L-asparagine zwitterion <-> NH4(+) + ATP + L-aspartate(1-)  (intracellular)
   Genes: Ppro_0050 or Ppro_2466 or Ppro_2871 or MetaCyc_GHL0_50_MONOMER or MetaCyc_GHL0_2506_MONOMER or MetaCyc_GHL0_2920_MONOMER

3. L-Asparagine amidohydrolase, EC 3.5.1.1, 3.5.1.38, 3.5.5.4
   NH4(+) + L-aspartate(1-) <-> L-asparagine zwitterion + H2O  (intracellular)
   Genes: Ppro_0050 or Ppro_2466 or Ppro_2871

Subsystem: Cyanoamino acid metabolism